AGORA2 Helicobacter pylori HP250BSi: Pentose and glucuronate interconversions
Organism: Helicobacter pylori HP250BSi
5 reactions and 6 genes.
Reactions are grouped by the subsystem they have in other AGORA2 strains.

1. L-arabinose isomerase, EC 5.3.1.4
   L-arabinose <=> L-Ribulose  (cytoplasm)
   Genes: HMPREF1447_RS01520

2. 2-dehydro-3-deoxygluconokinase, EC 2.7.1.178, 2.7.1.45
   2-Dehydro-3-deoxy-D-gluconate + ATP => 2-Dehydro-3-deoxy-D-gluconate 6-phosphate + ADP + H+  (cytoplasm)
   Genes: HMPREF1447_RS04380

3. D ribose aldose ketose isomerase
   D-ribose <=> D-ribulose  (cytoplasm)
   Genes: HMPREF1447_RS03735

4. L-ribulose-5-phosphate 3-epimerase
   L-Ribulose 5-phosphate <=> L-Xylulose 5-phosphate  (cytoplasm)
   Genes: 1159075.3.1170_38.peg

5. xylose isomerase, EC 5.3.1.5
   aldehydo-D-xylose <=> D-xylulose  (cytoplasm)
   Genes: WP_001949664.1 or HMPREF1447_RS00820

Genes: HMPREF1447_RS01520, HMPREF1447_RS04380, HMPREF1447_RS03735, 1159075.3.1170_38.peg, WP_001949664.1, HMPREF1447_RS00820